beta-Alanine metabolism in Shewanella baltica
Subsystem of Shewanella_baltica_S30_bc25__testmultiplegenomes_RAST_fbamodel_SEED_model (TheMEMOLab/SalmonMicrobialGenomeAtlas_SMGA), a genome-scale metabolic model of Shewanella baltica. It holds 4 reactions and 5 genes.
The model file names no subsystems; reactions are grouped by the subsystem or pathway that their identifiers have in BiGG, VMH, KEGG or MetaCyc, so a group may be only a fragment of its pathway.

1. 3 Oxopropanoate NAD plus oxidoreductase decarboxylating CoA acetylating (rxn00501_c0), EC 1.2.1.18, 1.2.1.27
   NAD + CoA + 3-Oxopropanoate <-> NADH + CO2 + Acetyl-CoA  (cytosol_0)
   Genes: Shewanella_baltica_S30_bc25__testmultiplegenomes.RAST.CDS.3022

2. L-Alanine:3-oxopropanoate aminotransferase (rxn00656_c0), EC 2.6.1.18
   L-Alanine + 3-Oxopropanoate <-> Pyruvate + beta-Alanine  (cytosol_0)
   Genes: Shewanella_baltica_S30_bc25__testmultiplegenomes.RAST.CDS.3399

3. 3 aminopropanal NAD plus oxidoreductase (rxn00653_c0), EC 1.2.1.-, 1.2.1.19, 1.2.1.3
   NADH + 2 H+ + beta-Alanine <-> H2O + NAD + 3-Aminopropanal  (cytosol_0)
   Genes: Shewanella_baltica_S30_bc25__testmultiplegenomes.RAST.CDS.3556 or Shewanella_baltica_S30_bc25__testmultiplegenomes.RAST.CDS.4345

4. Pantoate beta alanine ligase AMP forming (rxn01791_c0), EC 6.3.2.1
   ATP + beta-Alanine + Pantoate -> PPi + AMP + 2 H+ + PAN  (cytosol_0)
   Genes: Shewanella_baltica_S30_bc25__testmultiplegenomes.RAST.CDS.3749